Cardiolipin Biosynthesis CL(22:5(4Z,7Z,10Z,13Z,16Z)/20:2(11Z,14Z)/20:3(11Z,14Z,17Z)/22:5(7Z,10Z,13Z,16Z,19Z)) (SMP0713637)

Organism: Rattus norvegicus
Category: Metabolite Pathway / Metabolic

Summary
Cardiolipin (CL) is an important component of the inner mitochondrial membrane where it constitutes about 20% of the total lipid composition. It is essential for the optimal function of numerous enzymes that are involved in mitochondrial energy metabolism (Wikipedia). Cardiolipin biosynthesis occurs mainly in the mitochondria, but there also exists an alternative synthesis route for CDP-diacylglycerol that takes place in the endoplasmic reticulum. This second route may supplement this pathway. All membrane-localized enzymes are coloured dark green in the image. First, dihydroxyacetone phosphate (or glycerone phosphate) from glycolysis is used by the cytosolic enzyme glycerol-3-phosphate dehydrogenase [NAD(+)] to synthesize sn-glycerol 3-phosphate. Second, the mitochondrial outer membrane enzyme glycerol-3-phosphate acyltransferase esterifies an acyl-group to the sn-1 position of sn-glycerol 3-phosphate to form 1-acyl-sn-glycerol 3-phosphate (lysophosphatidic acid or LPA). Third, the enzyme 1-acyl-sn-glycerol-3-phosphate acyltransferase converts LPA into phosphatidic acid (PA or 1,2-diacyl-sn-glycerol 3-phosphate) by esterifying an acyl-group to the sn-2 position of the glycerol backbone. PA is then transferred to the inner mitochondrial membrane to continue cardiolipin synthesis. Fourth, magnesium-dependent phosphatidate cytidylyltransferase catalyzes the conversion of PA into CDP-diacylglycerol. Fifth, CDP-diacylglycerol--glycerol-3-phosphate 3-phosphatidyltransferase synthesizes phosphatidylglycerophosphate (PGP). Sixth, phosphatidylglycerophosphatase and protein-tyrosine phosphatase dephosphorylates PGP to form phosphatidylglycerol (PG). Last, cardiolipin synthase catalyzes the synthesis of cardiolipin by transferring a phosphatidyl group from a second CDP-diacylglycerol to PG. It requires a divalent metal cation cofactor.

References
PMID 15057822, PMID 22673903, PMID 15489334, PMID 15632090